C_symbiosum (DriesClose/Validation-PaRMMoSaHN): L-glutamate degradation II
Organism: an organism or community that the file does not name
7 reactions and 5 genes.

1. L-Aspartate:2-oxoglutarate aminotransferase (rxn00260_c0), EC 2.6.1.1
   2-Oxoglutarate + L-Aspartate <=> L-Glutamate + Oxaloacetate  (cytosol)
   Genes: NOEMGP_12130 or NOEMGP_17970 or NOEMGP_22015

2. L-Phenylalanine:2-oxoglutarate aminotransferase (rxn00493_c0), EC 2.6.1.1, 2.6.1.57, 2.6.1.27
   2-Oxoglutarate + L-Phenylalanine <=> L-Glutamate + Phenylpyruvate  (cytosol)
   Genes: NOEMGP_12130 or NOEMGP_17970 or NOEMGP_18415 or NOEMGP_22015

3. L-Tyrosine:2-oxoglutarate aminotransferase (rxn00527_c0), EC 2.6.1.1
   2-Oxoglutarate + L-Tyrosine <=> L-Glutamate + p-hydroxyphenylpyruvate  (cytosol)
   Genes: NOEMGP_12130 or NOEMGP_17970 or NOEMGP_18415 or NOEMGP_22015

4. L-Cysteine:2-oxoglutarate aminotransferase (rxn00647_c0), EC 2.6.1.1
   2-Oxoglutarate + L-Cysteine <=> L-Glutamate + Mercaptopyruvate  (cytosol)
   Genes: NOEMGP_12130 or NOEMGP_17970 or NOEMGP_22015

5. L-Cysteate:2-oxoglutarate aminotransferase (rxn01757_c0), EC 2.6.1.1
   2-Oxoglutarate + L-Cysteate <=> L-Glutamate + 3-Sulfopyruvate  (cytosol)
   Genes: NOEMGP_12130 or NOEMGP_17970 or NOEMGP_22015

6. 3-Sulfino-L-alanine:2-oxoglutarate aminotransferase (rxn01906_c0), EC 2.6.1.1
   2-Oxoglutarate + 3-Sulfinoalanine <=> L-Glutamate + 3-Sulfinopyruvate  (cytosol)
   Genes: NOEMGP_12130 or NOEMGP_17970 or NOEMGP_22015

7. L-erythro-4-Hydroxyglutamate:2-oxoglutarate aminotransferase (rxn15507_c0), EC 2.6.1.1
   2-Oxoglutarate + (2S,4R)-2-amino-4-hydroxypentanedioate <=> L-Glutamate + (2R)-2-hydroxy-4-oxopentanedioate  (cytosol)
   Genes: NOEMGP_10650 or NOEMGP_12130 or NOEMGP_17970 or NOEMGP_22015

Genes: NOEMGP_12130, NOEMGP_17970, NOEMGP_22015, NOEMGP_18415, NOEMGP_10650